Terpenoid backbone biosynthesis in Lactiplantibacillus plantarum
Subsystem of Lactobacillus plantarum strain KP (Tjmoutinho/Lactobacillus), a genome-scale metabolic model of Lactiplantibacillus plantarum. It holds 9 reactions and 13 genes.
The model file names no subsystems; reactions are grouped by the subsystem or pathway that their identifiers have in BiGG, VMH, KEGG or MetaCyc, so a group may be only a fragment of its pathway.

1. ATP:(R)-mevalonate 5-phosphotransferase, EC 2.7.1.36
   ATP + Mevalonic acid <=> ADP + H+ + 5-phosphomevalonate  (cytosol)
   Genes: 1590_._287_._peg_._2566 or (1590_._287_._peg_._1088 or 1590_._287_._peg_._529 or 1590_._287_._peg_._754)

2. ATP:(R)-5-phosphomevalonate phosphotransferase, EC 2.7.4.2
   ATP + H+ + 5-phosphomevalonate <=> ADP + 5-diphosphomevalonate  (cytosol)
   Genes: 1590_._287_._peg_._2564

3. ATP:(R)-5-diphosphomevalonate carboxy-lyase (adding ATP; isopentenyl-diphosphate-forming), EC 4.1.1.33
   ATP + 5-diphosphomevalonate => ADP + Phosphate + CO2 + Isopentenyldiphosphate  (cytosol)
   Genes: 1590_._287_._peg_._2565

4. trans,trans-Farnesyl-diphosphate:isopentenyl-diphosphate farnesyltranstransferase, EC 2.5.1.29
   Isopentenyldiphosphate + Farnesyldiphosphate => PPi + H+ + Geranylgeranyl diphosphate  (cytosol)
   Genes: (1590_._287_._peg_._3096 or 1590_._287_._peg_._3154) or 1590_._287_._peg_._3153

5. Isopentenyl-diphosphate delta3-delta2-isomerase, EC 5.3.3.2
   Isopentenyldiphosphate <=> DMAPP  (cytosol)
   Genes: 1590_._287_._peg_._2563

6. Dimethylallyl-diphosphate:isopentenyl-diphosphate, EC 2.5.1.1
   Isopentenyldiphosphate + DMAPP => PPi + H+ + Geranyldiphosphate  (cytosol)
   Genes: 1590_._287_._peg_._2443

7. Geranyl-diphosphate:isopentenyl-diphosphate geranyltrans-transferase, EC 2.5.1.10
   Isopentenyldiphosphate + Geranyldiphosphate => PPi + H+ + Farnesyldiphosphate  (cytosol)
   Genes: 1590_._287_._peg_._2443 or 1590_._287_._peg_._2443

8. Undecaprenyl diphosphate synthase, EC 2.5.1.31
   8 Isopentenyldiphosphate + Farnesyldiphosphate <=> 8 PPi + 8 H+ + Bactoprenyl diphosphate  (cytosol)
   Genes: 1590_._287_._peg_._2220

9. (R)-Mevalonate:NAD+ oxidoreductase (CoA-acetylating), EC 1.1.1.88
   2 NAD + CoA + Mevalonic acid <=> 2 NADH + 2 H+ + HMG-CoA  (cytosol)
   Genes: 1590_._287_._peg_._298

Genes: 1590_._287_._peg_._3096, 1590_._287_._peg_._3154, 1590_._287_._peg_._3153, 1590_._287_._peg_._2563, 1590_._287_._peg_._2565, 1590_._287_._peg_._2566, 1590_._287_._peg_._1088, 1590_._287_._peg_._529, 1590_._287_._peg_._754, 1590_._287_._peg_._298, 1590_._287_._peg_._2443, 1590_._287_._peg_._2564, 1590_._287_._peg_._2220